Reactions with no subsystem in Chlamydia trachomatis K/SotonK1 (part 3 of 3)
Subsystem of Path2Models BMID000000142382, a genome-scale metabolic model of Chlamydia trachomatis K/SotonK1. It holds 364 reactions and 152 genes.

255. MNXR63885_i, EC 2.4.1.1
   phosphate + alpha-D-glucose <-> alpha-D-glucose 1-phosphate(2-) + alpha-D-glucose  (intracellular)
   Genes: MetaCyc_GJU4_262_MONOMER

256. MNXR61970_i, EC 2.4.1.18
   alpha-D-glucose <-> glycogen  (intracellular)
   Genes: MetaCyc_GJU4_924_MONOMER

257. MNXR37145_i, EC 2.4.1.1
   alpha-maltotetraose + alpha-D-glucose 1-phosphate(2-) <-> glycogen + phosphate  (intracellular)
   Genes: MetaCyc_GJU4_262_MONOMER

258. MNXR61973_i, EC 2.4.1.1
   limit dextrin + alpha-D-glucose 1-phosphate(2-) <-> glycogen + phosphate  (intracellular)
   Genes: MetaCyc_GJU4_262_MONOMER

259. MNXR22483_i, EC 2.4.1.25
   a long-linear glucan + alpha-D-glucose <-> a short glucan  (intracellular)
   Genes: MetaCyc_GJU4_91_MONOMER

260. MNXR62566_i, EC 2.4.1.25
   linear maltodextrin + alpha-D-glucose <-> linear maltodextrin + beta-maltose  (intracellular)
   Genes: MetaCyc_GJU4_91_MONOMER

261. 1,4-alpha-D-Glucan:orthophosphate alpha-D-glucosyltransferase, EC 2.4.1.1
   linear maltodextrin + phosphate <-> linear maltodextrin + alpha-D-glucose 1-phosphate(2-)  (intracellular)
   Genes: MetaCyc_GJU4_262_MONOMER

262. MNXR37560_i, EC 2.4.1.1
   a linear malto-oligosaccharide + phosphate <-> a linear malto-oligosaccharide + alpha-D-glucose 1-phosphate(2-)  (intracellular)
   Genes: MetaCyc_GJU4_262_MONOMER

263. MNXR39737_i, EC 2.4.1.1
   alpha-maltotriose + alpha-D-glucose 1-phosphate(2-) <-> alpha-maltotetraose + phosphate  (intracellular)
   Genes: MetaCyc_GJU4_262_MONOMER

264. MNXR39730_i, EC 2.4.1.25
   beta-D-glucose + alpha-maltotetraose <-> alpha-maltotriose + beta-maltose  (intracellular)
   Genes: MetaCyc_GJU4_91_MONOMER

265. MNXR39733_i
   beta-D-glucose + alpha-maltoheptaose <-> alpha-maltohexaose + beta-maltose  (intracellular)
   Genes: MetaCyc_GJU4_91_MONOMER

266. MNXR39720_i, EC 3.2.1.20
   H2O + alpha-maltotriose <-> beta-maltose + alpha-D-glucose  (intracellular)

267. MNXR61972_i, EC 2.4.1.21
   ADP + alpha-D-glucose <-> ADP-D-glucose + alpha-D-glucose  (intracellular)
   Genes: MetaCyc_GJU4_848_MONOMER

268. MNXR62592_i, EC 2.4.1.25
   alpha-maltotriose + glucan <-> D-glucopyranose + glucan  (intracellular)
   Genes: MetaCyc_GJU4_91_MONOMER

269. MNXR63884_i, EC 3.2.1.33
   H2O + limit dextrin <-> alpha-maltotetraose + a debranched limit dextrin  (intracellular)
   Genes: MetaCyc_GJU4_45_MONOMER

270. MNXR37839_i, EC 2.4.1.1
   alpha-D-glucose 1-phosphate(2-) <-> a debranched limit dextrin + phosphate  (intracellular)
   Genes: MetaCyc_GJU4_262_MONOMER

271. MNXR19762_i, EC 3.2.1.33
   beta-D-glucose + a debranched limit dextrin <-> a limit dextrin with short branches + H2O  (intracellular)

272. MNXR63669_i, EC 2.4.1.25
   limit dextrin <-> a limit dextrin with short branches  (intracellular)
   Genes: MetaCyc_GJU4_91_MONOMER

273. MNXR37629_i, EC 2.4.1.1
   a long-linear glucan + phosphate <-> a long-linear glucan + alpha-D-glucose 1-phosphate(2-)  (intracellular)
   Genes: MetaCyc_GJU4_262_MONOMER

274. MNXR24255_i
   beta-D-ribose <-> aldehydo-D-ribose  (intracellular)

275. MNXR5507_i, EC 3.2.2.-
   H2O + cytidine <-> aldehydo-D-ribose + cytosine  (intracellular)

276. MNXR6175_i, EC 3.2.2.3
   H2O + uridine <-> uracil + aldehydo-D-ribose  (intracellular)

277. MNXR24137_i, EC 3.2.2.27
   uracil + an AP(apurinic or apyrimidinic) site created by glycosylic bond cleavage <-> a DNA with uracil  (intracellular)
   Genes: MetaCyc_GJU4_640_MONOMER

278. MNXR61623_i, EC 2.8.3.9
   acetoacetate + butanoyl-CoA <-> butyrate + acetoacetyl-CoA  (intracellular)

279. MNXR24016_i
   a ThiI sulfur-carrier protein + AMP + a thiocarboxy-adenylated-[ThiS-Protein] <-> a [ThiI sulfur-carrier protein]-S-sulfanylcysteine + a carboxy-adenylated-[ThiS sulfur-carrier protein]  (intracellular)

280. MNXR49832_i, EC 2.8.1.7
   L-cysteine zwitterion + a [ThiI sulfur-carrier protein]-L-cysteine <-> a [ThiI sulfur-carrier protein]-S-sulfanylcysteine + L-alanine zwitterion  (intracellular)
   Genes: MetaCyc_GJU4_272_MONOMER or MetaCyc_GJU4_727_MONOMER or MetaCyc_GJU4_762_MONOMER

281. MNXR24160_i, EC 2.8.1.7
   L-cysteine zwitterion + an L-cysteine desulfurase <-> L-alanine zwitterion + an [L-cysteine desulfurase]-S-sulfanyl-L-cysteine  (intracellular)
   Genes: MetaCyc_GJU4_272_MONOMER or MetaCyc_GJU4_727_MONOMER or MetaCyc_GJU4_762_MONOMER

282. MNXR49618_i
   an L-cysteine desulfurase + S-sulfanyl-[acceptor] <-> an [L-cysteine desulfurase]-S-sulfanyl-L-cysteine + a sulfur acceptor  (intracellular)
   Genes: MetaCyc_GJU4_272_MONOMER or MetaCyc_GJU4_727_MONOMER or MetaCyc_GJU4_762_MONOMER

283. MNXR22265_i
   AMP + an L-cysteine desulfurase + a thiocarboxy-adenylated-[ThiS-Protein] <-> an [L-cysteine desulfurase]-S-sulfanyl-L-cysteine + a carboxy-adenylated-[ThiS sulfur-carrier protein]  (intracellular)

284. MNXR62633_i, EC 2.8.1.7
   H(+) + L-cysteine zwitterion + a sulfur acceptor <-> L-alanine zwitterion + S-sulfanyl-[acceptor]  (intracellular)
   Genes: MetaCyc_GJU4_272_MONOMER or MetaCyc_GJU4_727_MONOMER or MetaCyc_GJU4_762_MONOMER

285. MNXR48354_i, EC 5.4.99.12
   a tRNA pseudouridine38-40 <-> a tRNA uridine38-40  (intracellular)
   Genes: MetaCyc_GJU4_98_MONOMER or MetaCyc_GJU4_110_MONOMER or MetaCyc_GJU4_491_MONOMER

286. MNXR24324_i, EC 3.1.13.1
   AMP + RNase II substrate with no poly-A tail <-> RNase II poly-A substrate mRNA  (intracellular)
   Genes: MetaCyc_GJU4_366_MONOMER or MetaCyc_GJU4_419_MONOMER

287. Formyl-L-methionyl peptide amidohydrolase, EC 3.5.1.88
   H2O + formyl-L-methionyl peptide <-> H(+) + formate + methionyl peptide  (intracellular)
   Genes: MetaCyc_GJU4_373_MONOMER

288. GTP 7,8-8,9-dihydrolase, EC 3.5.4.16
   H2O + GTP <-> H(+) + formate + 7,8-dihydroneopterin 3'-triphosphate(4-)  (intracellular)
   Genes: MetaCyc_GJU4_646_MONOMER

289. MNXR61809_i, EC 3.4.24.57
   H2O + a O-sialoglycoprotein <-> a peptide  (intracellular)
   Genes: MetaCyc_GJU4_206_MONOMER or MetaCyc_GJU4_363_MONOMER

290. MNXR61744_i, EC 3.4.11.18
   H2O + a protein with N-terminal methionine <-> L-methionine zwitterion + a peptide  (intracellular)
   Genes: MetaCyc_GJU4_907_MONOMER

291. MNXR61742_i, EC 3.4.11.15, 3.4.11.20, 3.4.11.21, 3.4.11.3, 3.4.11.6, 3.4.18.1, 3.4.21.-, 3.4.21.1, 3.4.21.10, 3.4.21.100, 3.4.21.102, 3.4.21.103, 3.4.21.106, 3.4.21.107, 3.4.21.108, 3.4.21.109, 3.4.21.112, 3.4.21.117, 3.4.21.118, 3.4.21.12, 3.4.21.19, 3.4.21.2, 3.4.21.20, 3.4.21.25, 3.4.21.26, 3.4.21.3, 3.4.21.34, 3.4.21.35, 3.4.21.36, 3.4.21.37, 3.4.21.39, 3.4.21.4, 3.4.21.48, 3.4.21.49, 3.4.21.50, 3.4.21.53, 3.4.21.57, 3.4.21.59, 3.4.21.61, 3.4.21.62, 3.4.21.63, 3.4.21.64, 3.4.21.65, 3.4.21.66, 3.4.21.67, 3.4.21.70, 3.4.21.71, 3.4.21.76, 3.4.21.78, 3.4.21.79, 3.4.21.80, 3.4.21.81, 3.4.21.82, 3.4.21.90, 3.4.21.91, 3.4.21.92, 3.4.21.93, 3.4.21.94, 3.4.21.96, 3.4.21.97, 3.4.21.99, 3.4.22.1, 3.4.22.10, 3.4.22.15, 3.4.22.16, 3.4.22.2, 3.4.22.25, 3.4.22.27, 3.4.22.3, 3.4.22.30, 3.4.22.31, 3.4.22.32, 3.4.22.33, 3.4.22.34, 3.4.22.35, 3.4.22.37, 3.4.22.38, 3.4.22.39, 3.4.22.41, 3.4.22.42, 3.4.22.43, 3.4.22.44, 3.4.22.46, 3.4.22.47, 3.4.22.48, 3.4.22.50, 3.4.22.51, 3.4.22.52, 3.4.22.6, 3.4.22.67, 3.4.22.7, 3.4.22.8, 3.4.23.1, 3.4.23.12, 3.4.23.16, 3.4.23.18, 3.4.23.19, 3.4.23.2, 3.4.23.20, 3.4.23.21, 3.4.23.22, 3.4.23.23, 3.4.23.24, 3.4.23.25, 3.4.23.26, 3.4.23.28, 3.4.23.29, 3.4.23.3, 3.4.23.30, 3.4.23.31, 3.4.23.32, 3.4.23.34, 3.4.23.40, 3.4.23.41, 3.4.23.42, 3.4.23.44, 3.4.23.47, 3.4.23.49, 3.4.23.5, 3.4.24.1, 3.4.24.11, 3.4.24.12, 3.4.24.15, 3.4.24.17, 3.4.24.18, 3.4.24.20, 3.4.24.21, 3.4.24.22, 3.4.24.23, 3.4.24.24, 3.4.24.25, 3.4.24.26, 3.4.24.27, 3.4.24.28, 3.4.24.29, 3.4.24.30, 3.4.24.31, 3.4.24.33, 3.4.24.34, 3.4.24.35, 3.4.24.36, 3.4.24.37, 3.4.24.38, 3.4.24.39, 3.4.24.40, 3.4.24.41, 3.4.24.42, 3.4.24.43, 3.4.24.44, 3.4.24.45, 3.4.24.46, 3.4.24.47, 3.4.24.48, 3.4.24.49, 3.4.24.50, 3.4.24.51, 3.4.24.52, 3.4.24.53, 3.4.24.54, 3.4.24.6, 3.4.24.60, 3.4.24.61, 3.4.24.62, 3.4.24.63, 3.4.24.65, 3.4.24.66, 3.4.24.67, 3.4.24.69, 3.4.24.72, 3.4.24.73, 3.4.24.74, 3.4.24.78, 3.4.24.81, 3.4.24.83, 3.4.24.85, 3.4.25.1, 5.3.4.1
   protein polypeptide chain <-> a peptide  (intracellular)
   Genes: MetaCyc_GJU4_76_MONOMER or MetaCyc_GJU4_300_MONOMER or MetaCyc_GJU4_746_MONOMER or MetaCyc_GJU4_857_MONOMER or MetaCyc_GJU4_876_MONOMER or MetaCyc_GJU4_364_MONOMER or MetaCyc_GJU4_829_MONOMER

292. MNXR61741_i, EC 3.4.11.-, 3.4.11.13, 3.4.11.22, 3.4.11.23
   H2O + protein polypeptide chain <-> an L-amino acid + a peptide  (intracellular)
   Genes: MetaCyc_GJU4_48_MONOMER

293. MNXR36926_i, EC 3.4.13.9
   L-proline + an L-amino acid <-> a dipeptide with proline at carboxy terminal + H2O  (intracellular)
   Genes: MetaCyc_GJU4_605_MONOMER

294. MNXR61739_i, EC 3.4.11.1, 3.4.11.14, 3.4.11.16, 3.4.11.9, 3.4.16.5, 3.4.17.1, 3.4.17.18, 3.4.17.19
   H2O + a peptide <-> an L-amino acid + a peptide  (intracellular)
   Genes: MetaCyc_GJU4_48_MONOMER

295. MNXR61786_i, EC 3.4.21.89
   H2O + a peptide with a leader sequence <-> a leader sequence + a peptide  (intracellular)
   Genes: MetaCyc_GJU4_21_MONOMER

296. MNXR61807_i, EC 3.4.24.-, 3.4.24.55, 3.4.24.76, 3.4.24.77
   H2O + protein polypeptide chain <-> a peptide  (intracellular)
   Genes: MetaCyc_GJU4_76_MONOMER or MetaCyc_GJU4_857_MONOMER

297. MNXR61783_i, EC 3.4.21.83, 3.4.24.16, 3.4.24.70
   oligopeptide <-> a peptide  (intracellular)
   Genes: MetaCyc_GJU4_76_MONOMER or MetaCyc_GJU4_857_MONOMER

298. MNXR61806_i, EC 3.4.24.32, 3.5.1.28
   H2O + peptidoglycan <-> N-acetylmuramate + a peptide  (intracellular)
   Genes: MetaCyc_GJU4_282_MONOMER

299. MNXR24228_i, EC 3.5.1.28
   GlcNAc-1,6-anhMurNAc-L-Ala-γ-D-Glu-DAP-D-Ala + H2O <-> N-acetyl-β-D-glucosamine(anhydrous)-N-acetylmuramate + L-alanyl-gamma-D-glutamyl-meso-diaminopimelate-D-alanine  (intracellular)
   Genes: MetaCyc_GJU4_282_MONOMER

300. MNXR24194_i, EC 5.99.1.-
   a DNA segment <-> a DNA segment in reverse orientation  (intracellular)
   Genes: MetaCyc_GJU4_685_MONOMER or MetaCyc_GJU4_922_MONOMER

301. MNXR21182_i
   4 H2O + 2 a peptidoglycan dimer (mycobacteria) <-> H(+) + a peptidoglycan with D,D cross-links (mycobacteria) + 4 D-alanine zwitterion + ω, mono-trans,octa-cis-decaprenyl diphosphate  (intracellular)

302. MNXR21372_i, EC 2.4.1.-
   H(+) + ω, mono-trans,octa-cis-decaprenyl diphosphate + a peptidoglycan dimer (mycobacteria) <-> 2 N-acetylglucosamine--N-acetylmuramyl-(pentapeptide) pyrophosphoryl-decaprenol  (intracellular)

303. MNXR62270_i, EC 2.4.1.227
   H(+) + N-acetylglucosamine--N-acetylmuramyl-(pentapeptide) pyrophosphoryl-decaprenol + UDP <-> N-acetylmuramoyl-pentapeptide-diphospho-decaprenol + UDP-N-acetyl-alpha-D-glucosamine(2-)  (intracellular)
   Genes: MetaCyc_GJU4_810_MONOMER

304. MNXR62269_i, EC 2.7.8.-
   UDP-N-acetylmuramoyl-L-alanyl-D-glutamyl-6-carboxy-L-lysyl-D-alanyl-D-alanine + trans,octacis-decaprenyl phosphate <-> N-acetylmuramoyl-pentapeptide-diphospho-decaprenol + UMP(2-)  (intracellular)
   Genes: MetaCyc_GJU4_806_MONOMER

305. RXN-14025
   UMP(2-) + H2O <-> uridine + phosphate  (intracellular)
   Genes: MetaCyc_GJU4_229_MONOMER

306. MNXR37391_i, EC 2.7.8.13
   ditrans,octacis-undecaprenyl phosphate + UDP-N-acetylmuramoyl-L-alanyl-γ-D-glutamyl-L-lysyl-D-alanine <-> N-acetylmuramoyl-L-alanyl-γ-D-glutamyl-L-lysyl- D-alanyl-diphosphoundecaprenol + UMP(2-)  (intracellular)
   Genes: MetaCyc_GJU4_806_MONOMER

307. MNXR36198_i, EC 2.7.8.13
   UDP-N-acetylmuramoyl-L-alanyl-gamma-D-glutamyl-L-lysyl-D-alanyl-D-alanine(3-) + ditrans,octacis-undecaprenyl phosphate <-> undecaprenyldiphosphonato-N-acetylmuramoyl-L-alanyl-D-gamma-glutamyl-L-lysyl-D-alanyl-D-alanine + UMP(2-)  (intracellular)
   Genes: MetaCyc_GJU4_806_MONOMER

308. MNXR14429_i, EC 3.1.3.2, 3.6.1.29, 3.6.1.5
   H(+) + 2 H(+) + UMP(2-) + 2 phosphate <-> UTP (3-) + 2 H2O  (intracellular)

309. MNXR21181_i
   4 H2O + 2 a peptidoglycan dimer (mycobacteria) <-> H(+) + a peptidoglycan with L,D cross-links (mycobacteria) + 4 D-alanine zwitterion + ω, mono-trans,octa-cis-decaprenyl diphosphate  (intracellular)

310. UDP-N-acetylmuramoyl-L-alanyl-D-glutamyl-6-carboxy-L-lysyl-D-alanyl-D-alanine carboxypeptidase, EC 3.4.17.8
   D-alanine zwitterion + UDP-N-acetylmuramoyl-L-alanyl-D-glutamyl-meso-2,6-diaminoheptanedioate-D-alanine(4-) <-> UDP-N-acetylmuramoyl-L-alanyl-D-glutamyl-6-carboxy-L-lysyl-D-alanyl-D-alanine + H2O  (intracellular)
   Genes: MetaCyc_GJU4_582_MONOMER

311. MNXR62278_i, EC 3.4.16.4
   H(+) + a peptidoglycan with D,D cross-link (S. aureus) + 4 D-alanine zwitterion + Undecaprenyl diphosphate <-> 2 a peptidoglycan dimer (S. aureus) + 3 H2O  (intracellular)
   Genes: MetaCyc_GJU4_582_MONOMER

312. MNXR62348_i, EC 3.4.16.4
   a peptidoglycan dimer (meso-diaminopimelate containing) + 2 H2O <-> a peptidoglycan with D,D cross-links (meso-diaminopimelate containing) + 2 D-alanine zwitterion + Undecaprenyl diphosphate  (intracellular)
   Genes: MetaCyc_GJU4_582_MONOMER

313. MNXR62358_i, EC 3.4.16.4
   H(+) + a peptidoglycan with D,D cross-link (E. faecium) + 4 D-alanine zwitterion + Undecaprenyl diphosphate <-> 2 a peptidoglycan dimer (E. faeciums) + 3 H2O  (intracellular)
   Genes: MetaCyc_GJU4_582_MONOMER

314. MNXR19851_i, EC 3.4.16.4
   D-alanine zwitterion + a N-acetylglucosamine--N-acetylmuramyl-(tetrapeptide) pyrophosphoryl-undecaprenol <-> a lipid II + H2O  (intracellular)
   Genes: MetaCyc_GJU4_582_MONOMER

315. MNXR35070_i, EC 3.4.17.14
   D-alanine zwitterion + UDP-N-acetylmuramoyl-L-alanyl-γ-D-glutamyl-L-lysyl-D-alanine <-> UDP-N-acetylmuramoyl-L-alanyl-gamma-D-glutamyl-L-lysyl-D-alanyl-D-alanine(3-) + H2O  (intracellular)
   Genes: MetaCyc_GJU4_582_MONOMER

316. MNXR26369_i, EC 6.3.2.10
   H(+) + UDP-N-acetylmuramoyl-L-alanyl-gamma-D-glutamyl-L-lysyl-D-alanyl-D-alanine(3-) + ADP + phosphate <-> ATP + D-alanyl-D-alanine + UDP-N-acetylmuramoyl-L-alanyl-D-gamma-glutamyl-L-lysine(3-)  (intracellular)
   Genes: MetaCyc_GJU4_805_MONOMER

317. MNXR61525_i, EC 2.4.1.129
   undecaprenyldiphosphonato-N-acetyl-(N-acetylglucosaminyl)muramoyl-L-alanyl-gamma-D-glutamyl-L-lysyl-D-alanyl-D-alanine + peptidoglycan <-> peptidoglycan + Undecaprenyl diphosphate  (intracellular)

318. MNXR61699_i, EC 3.2.1.17
   H2O + peptidoglycan <-> N-acetyl-D-glucosamine + a peptidoglycan with cleaved N-acetyl-glucosamine  (intracellular)
   Genes: MetaCyc_GJU4_808_MONOMER

319. MNXR63920_i, EC 2.4.1.129
   H(+) + a peptidoglycan dimer (meso-diaminopimelate containing) + Undecaprenyl diphosphate <-> 2 N-acetylmuramoyl-L-alanyl-D-glutamyl-meso-2,6-diaminopimelyl-D-alanyl-D-alanine-diphosphoundecaprenyl-N-acetylglucosamine  (intracellular)
   Genes: MetaCyc_GJU4_284_MONOMER

320. RXN-14026
   CMP + H2O <-> cytidine + phosphate  (intracellular)
   Genes: MetaCyc_GJU4_229_MONOMER

321. MNXR19655_i, EC 3.1.22.4
   DNA combined with exogenous DNA to form a recombinational junction <-> resolution of recombinational junction formation of two intact strands  (intracellular)
   Genes: MetaCyc_GJU4_193_MONOMER

322. MNXR61689_i, EC 3.2.1.14
   H2O + chitin <-> chitodextrin  (intracellular)
   Genes: MetaCyc_GJU4_131_MONOMER

323. MNXR62644_i, EC 3.2.1.14
   H2O + chitodextrin <-> beta-D-GlcpNAc-(1->4)-beta-D-GlcpNAc-(1->4)-beta-D-GlcpNAc  (intracellular)
   Genes: MetaCyc_GJU4_131_MONOMER

324. MNXR62643_i, EC 3.2.1.14
   H2O + chitodextrin <-> N,N'-diacetylchitobiose  (intracellular)
   Genes: MetaCyc_GJU4_131_MONOMER

325. MNXR37580_i, EC 3.2.1.-
   H2O + chitin <-> N,N'-diacetylchitobiose  (intracellular)
   Genes: MetaCyc_GJU4_131_MONOMER

326. MNXR62606_i, EC 3.1.1.29
   H2O + Asn-tRNA(Asn) <-> 2 H(+) + L-asparagine zwitterion + tRNA(Asn)  (intracellular)
   Genes: MetaCyc_GJU4_851_MONOMER

327. MNXR61873_i, EC 3.1.1.29
   H2O + N-substituted aminoacyl-tRNA <-> an N-substituted amino acid + polynucleotide  (intracellular)
   Genes: MetaCyc_GJU4_851_MONOMER

328. MNXR63873_i, EC 2.7.7.-
   single-stranded DNA <-> a short RNA Segment  (intracellular)
   Genes: MetaCyc_GJU4_843_MONOMER

329. MNXR20038_i, EC 5.3.4.1
   a protein with correct disulfide bonds <-> a protein with incorrect disulfide bonds  (intracellular)
   Genes: MetaCyc_GJU4_829_MONOMER

330. Adenosine 3',5'-bisphosphate 3'-phosphohydrolase, EC 3.1.3.7
   H2O + adenosine 3',5'-bisphosphate <-> AMP + phosphate  (intracellular)
   Genes: MetaCyc_GJU4_823_MONOMER

331. MNXR2316_i, EC 6.3.3.2
   (6R)-5,10-methenyltetrahydrofolate + ADP + phosphate <-> (6S)-5-formyltetrahydrofolate(2-) + ATP  (intracellular)

332. MNXR20037_i, EC 5.3.3.14
   a cis-Δ3-decenoyl-[acp] <-> a trans-Δ2-decenoyl-[acp]  (intracellular)

333. MNXR9199_i, EC 5.4.99.22
   a pseudouridine2605 in 23S rRNA <-> a 23S rRNA uridine2605  (intracellular)
   Genes: MetaCyc_GJU4_695_MONOMER or MetaCyc_GJU4_764_MONOMER

334. MNXR9881_i, EC 3.6.1.5
   2 H2O + CTP(3-) <-> H(+) + 2 H(+) + CMP + 2 phosphate  (intracellular)

335. MNXR63871_i
   ADP + single-stranded DNA + phosphate <-> a supercoiled duplex DNA + ATP  (intracellular)
   Genes: MetaCyc_GJU4_528_MONOMER or MetaCyc_GJU4_586_MONOMER or MetaCyc_GJU4_749_MONOMER

336. MNXR20028_i, EC 4.2.99.18
   a 3'-terminal unsaturated sugar + a 5'-phosphopolynucleotide <-> a DNA containing abasic site  (intracellular)
   Genes: MetaCyc_GJU4_737_MONOMER

337. MNXR61838_i, EC 5.99.1.3
   ATP + double-stranded DNA <-> a negatively supercoiled DNA + ADP + phosphate  (intracellular)
   Genes: MetaCyc_GJU4_198_MONOMER or MetaCyc_GJU4_199_MONOMER or MetaCyc_GJU4_697_MONOMER or MetaCyc_GJU4_698_MONOMER

338. MNXR20040_i, EC 5.99.1.2
   a negatively supercoiled DNA <-> a relaxed DNA  (intracellular)
   Genes: MetaCyc_GJU4_678_MONOMER

339. MNXR9193_i, EC 5.4.99.28
   a tRNA pseudouridine32 <-> a tRNA uridine32  (intracellular)
   Genes: MetaCyc_GJU4_695_MONOMER

340. MNXR9197_i, EC 5.4.99.20
   a 23S rRNA pseudouridine2457 <-> a 23S rRNA uridine2457  (intracellular)
   Genes: MetaCyc_GJU4_695_MONOMER

341. MNXR21745_i, EC 5.4.99.24
   a 23S rRNA pseudouridine955/2504/2580 <-> a 23S rRNA uridine955/2504/2580  (intracellular)
   Genes: MetaCyc_GJU4_695_MONOMER

342. MNXR9198_i, EC 5.4.99.21
   a 23S rRNA pseudouridine2604 <-> a uridine2604 in 23S rRNA  (intracellular)
   Genes: MetaCyc_GJU4_695_MONOMER

343. MNXR21744_i, EC 5.4.99.23
   a 23S rRNA pseudouridine1911/1915/1917 <-> a 23S rRNA uridine1911/1915/1917  (intracellular)
   Genes: MetaCyc_GJU4_695_MONOMER

344. MNXR63859_i, EC 3.1.11.5
   double-stranded DNA <-> a 5'-phosphooligonucleotide  (intracellular)
   Genes: MetaCyc_GJU4_34_MONOMER or MetaCyc_GJU4_674_MONOMER or MetaCyc_GJU4_675_MONOMER or MetaCyc_GJU4_687_MONOMER

345. MNXR19648_i, EC 3.1.21.2
   an AP(apurinic or apyrimidinic) site created by glycosylic bond cleavage <-> AP site removed from DNA  (intracellular)
   Genes: MetaCyc_GJU4_658_MONOMER

346. MNXR62226_i, EC 4.1.2.25
   glycolaldehyde + 2-amino-6-(hydroxymethyl)-7,8-dihydropteridin-4-ol <-> 7,8-dihydromonapterin  (intracellular)
   Genes: MetaCyc_GJU4_647_MONOMER

347. MNXR20621_i, EC 1.11.1.7
   2 H2O + 2 a phenoxyl radical of a phenolic donor <-> a phenolic donor + hydrogen peroxide  (intracellular)
   Genes: MetaCyc_GJU4_634_MONOMER

348. MNXR49336_i, EC 5.2.1.8
   peptidylproline (ω = 180) <-> peptidylproline (ω = 0)  (intracellular)
   Genes: MetaCyc_GJU4_572_MONOMER

349. MNXR62026_i, EC 2.1.2.9
   (6S)-5,6,7,8-tetrahydrofolate + N-formylmethionyl-tRNA(fMet) <-> 10-formyltetrahydrofolate(2-) + L-methionyl-tRNA(fMet)  (intracellular)
   Genes: MetaCyc_GJU4_561_MONOMER

350. MNXR63856_i
   sn-glycerol 1-phosphate(2-) + a diacylglycerol prolipoprotein <-> a prolipoprotein + sn-glycerol 3-phosphate(2-)  (intracellular)
   Genes: MetaCyc_GJU4_266_MONOMER

351. RXN-13805
   hexadecanedioyl-CoA: C37H60N7O19P3S + sn-glycerol 3-phosphate(2-) <-> CoA + 1-C16:0-DCA-2-LPA: C19H35O9P  (intracellular)
   Genes: MetaCyc_GJU4_858_MONOMER

352. 2'-Deoxyribonucleoside diphosphate:oxidized-thioredoxin 2'-oxidoreductase, EC 1.17.4.1
   thioredoxin + ribonucleoside diphosphate <-> thioredoxin disulfide + H2O + 2'-deoxyribonucleoside diphosphate  (intracellular)
   Genes: MetaCyc_GJU4_880_MONOMER or MetaCyc_GJU4_881_MONOMER

353. MNXR64198_i
   thioredoxin <-> thioredoxin disulfide + 2 e(-)  (intracellular)

354. MNXR63926_i, EC 1.11.1.15
   thioredoxin + alkyl hydroperoxide <-> thioredoxin disulfide + H2O + a primary alcohol  (intracellular)
   Genes: MetaCyc_GJU4_634_MONOMER

355. MNXR61450_i, EC 1.11.1.15
   [protein]-disulfide + H2O + a primary alcohol <-> alkyl hydroperoxide + 2 peptidyl-cysteine  (intracellular)
   Genes: MetaCyc_GJU4_634_MONOMER

356. MNXR5040_i, EC 1.11.1.16
   thioredoxin + hydrogen peroxide <-> thioredoxin disulfide + 2 H2O  (intracellular)
   Genes: MetaCyc_GJU4_634_MONOMER

357. MNXR20822_i, EC 2.3.1.-
   a (R)-3-hydroxycerotoyl-[acp] <-> a trans-hexacos-2-enoyl-[acp] + H2O  (intracellular)

358. MNXR24544_i, EC 2.3.1.-
   a (R)-3-hydroxylignoceroyl-[acp] <-> a trans-tetracos-2-enoyl-[acp] + H2O  (intracellular)

359. MNXR24494_i, EC 2.3.1.-
   a (R)-3-hydroxyarachidoyl-[acp] <-> a trans-eicos-2-enoyl-[acp] + H2O  (intracellular)

360. BIOMASS_REACTION
   glycine + L-tyrosine zwitterion + L-aspartate(1-) + L-lysinium(1+) + L-threonine zwitterion + L-isoleucine zwitterion + L-leucine zwitterion + L-valine zwitterion + L-argininium(1+) + L-asparagine zwitterion + glutamate(1-) + L-glutamine zwitterion + L-proline + L-histidine zwitterion + L-alanine zwitterion + L-serine + L-cysteine zwitterion + L-methionine zwitterion + L-phenylalanine + L-tryptophan zwitterion + AMP + GMP(3-) + CMP + UMP(2-) + dAMP + dGMP(2-) + dCMP(2-) + dTMP + glycogen + ATP -> ADP + phosphate + biomass  (biomass)

361. MNXR19827_i, EC 3.4.11.-, 3.4.11.2, 3.4.21.-
   polypeptide <-> 2 polypeptide  (intracellular)
   Genes: MetaCyc_GJU4_876_MONOMER

362. MNXR63367_i, EC 2.4.1.11
   a glucosylated glycogenin + UDP <-> a glucosylated glycogenin + UDP-D-glucose(2-)  (intracellular)
   Genes: MetaCyc_GJU4_848_MONOMER

363. Phosphoprotein phosphohydrolase, EC 3.1.3.16
   H2O + a phosphoprotein <-> protein polypeptide chain + phosphate  (intracellular)
   Genes: MetaCyc_GJU4_273_MONOMER

364. ATP:protein phosphotransferase, EC 2.7.1.13, 2.7.11.1, 2.7.11.10, 2.7.11.11, 2.7.11.12, 2.7.11.13, 2.7.11.17, 2.7.11.21, 2.7.11.22, 2.7.11.24, 2.7.11.25, 2.7.11.30, 2.7.11.8, 2.7.11.9, 2.7.12.1, 2.7.12.2
   ATP + protein polypeptide chain <-> a phosphoprotein + ADP  (intracellular)
   Genes: MetaCyc_GJU4_150_MONOMER or MetaCyc_GJU4_315_MONOMER or MetaCyc_GJU4_710_MONOMER